MetaCyc:glutamate-glutamine shuttle in an organism or community that the file does not name
Subsystem of Model Exported from COBRA Toolbox (emilpaulitz/PCM), a genome-scale metabolic model of an organism or community that the file does not name. It holds 4 reactions and 4 genes.

1. Gln synthetase (GlnS_h), EC 6.3.1.2
   Adenosine 5-triphosphate + Glutamate + Ammonia + 2.22645 prot_G01537 -> Adenosine 5-diphosphate + Orthophosphate + Glutamine + H+, proton  (chloroplast)
   Genes: ATKyr_1_5G35940
   Rhea 16169, 16170; KEGG R00253; MetaNetX MNXR100024

2. L-glutamate:ferredoxin oxidoreductase (transaminating) (R00021_EXP_1), EC 1.4.7.1
   alpha-Ketoglutarate, 2-Oxoglutarate + Glutamine + 2 H+, proton + 2 Reduced ferredoxin + 0.30047 prot_G00505 -> 2 Glutamate + 2 Oxidized ferredoxin  (chloroplast)
   Genes: ATKyr_1_2G41660
   KEGG R00021; MetaNetX MNXR100245

3. L-glutamate:ferredoxin oxidoreductase (transaminating) (R00021_EXP_2), EC 1.4.7.1
   alpha-Ketoglutarate, 2-Oxoglutarate + Glutamine + 2 H+, proton + 2 Reduced ferredoxin + 0.298901 prot_G01344 -> 2 Glutamate + 2 Oxidized ferredoxin  (chloroplast)
   Genes: ATKyr_1_5G12970
   KEGG R00021; MetaNetX MNXR100245

4. L-glutamate:ferredoxin oxidoreductase (transaminating) (R00021_EXP_3), EC 1.4.7.1
   alpha-Ketoglutarate, 2-Oxoglutarate + Glutamine + 2 H+, proton + 2 Reduced ferredoxin + 0.409623 prot_G01364 -> 2 Glutamate + 2 Oxidized ferredoxin  (chloroplast)
   Genes: ATKyr_1_5G52350
   KEGG R00021; MetaNetX MNXR100245

Genes: ATKyr_1_5G35940, ATKyr_1_2G41660, ATKyr_1_5G12970, ATKyr_1_5G52350